Cardiolipin Biosynthesis CL(8:0/11:0/a-13:0/i-18:0) (SMP0227740, PW229435)

Organism: Homo sapiens
Category: Metabolite Pathway / Metabolic

Description:
Cardiolipin (CL) is an important component of the inner mitochondrial membrane where it constitutes about 20% of the total lipid composition. It is essential for the optimal function of numerous enzymes that are involved in mitochondrial energy metabolism (Wikipedia). Cardiolipin biosynthesis occurs mainly in the mitochondria, but there also exists an alternative synthesis route for CDP-diacylglycerol that takes place in the endoplasmic reticulum. This second route may supplement this pathway. All membrane-localized enzymes are coloured dark green in the image. First, dihydroxyacetone phosphate (or glycerone phosphate) from glycolysis is used by the cytosolic enzyme glycerol-3-phosphate dehydrogenase [NAD(+)] to synthesize sn-glycerol 3-phosphate. Second, the mitochondrial outer membrane enzyme glycerol-3-phosphate acyltransferase esterifies an acyl-group to the sn-1 position of sn-glycerol 3-phosphate to form 1-acyl-sn-glycerol 3-phosphate (lysophosphatidic acid or LPA). Third, the enzyme 1-acyl-sn-glycerol-3-phosphate acyltransferase converts LPA into phosphatidic acid (PA or 1,2-diacyl-sn-glycerol 3-phosphate) by esterifying an acyl-group to the sn-2 position of the glycerol backbone. PA is then transferred to the inner mitochondrial membrane to continue cardiolipin synthesis. Fourth, magnesium-dependent phosphatidate cytidylyltransferase catalyzes the conversion of PA into CDP-diacylglycerol. Fifth, CDP-diacylglycerol--glycerol-3-phosphate 3-phosphatidyltransferase synthesizes phosphatidylglycerophosphate (PGP). Sixth, phosphatidylglycerophosphatase and protein-tyrosine phosphatase dephosphorylates PGP to form phosphatidylglycerol (PG). Last, cardiolipin synthase catalyzes the synthesis of cardiolipin by transferring a phosphatidyl group from a second CDP-diacylglycerol to PG. It requires a divalent metal cation cofactor.

Reactions among these elements:
1. Dihydroxyacetone phosphate + NADH => Glycerol 3-phosphate + NAD; catalyst: Glycerol-3-phosphate dehydrogenase [NAD(+)], cytoplasmic (GPD1)
2. Octanoyl-CoA + Glycerol 3-phosphate => Coenzyme A + LysoPA(8:0/0:0); catalyst: Glycerol-3-phosphate acyltransferase (GPAM)

Proteins:
Glycerol-3-phosphate dehydrogenase [NAD(+)], cytoplasmic (GPD1, P21695); 1-Acyl-sn-glycerol-3-phosphate acyltransferase epsilon (AGPAT5, Q9NUQ2); Phosphatidate cytidylyltransferase 2 (CDS2, O95674); CDP-diacylglycerol--glycerol-3-phosphate 3-phosphatidyltransferase, mitochondrial (PGS1, Q32NB8); Phosphatidylglycerophosphatase and protein-tyrosine phosphatase 1 (PTPMT1, Q8WUK0); Cardiolipin synthase (CRLS1, Q9UJA2); Glycerol-3-phosphate acyltransferase

Genes in the diagram:
GPAM

Metabolites:
CDP-DG(a-13:0/i-18:0); Coenzyme A; Cytidine monophosphate; Cytidine triphosphate; Dihydroxyacetone phosphate; Glycerol 3-phosphate; Hydrogen Ion; LysoPA(8:0/0:0); NAD; NADH; Octanoyl-CoA; PG(16:0/16:0); Phosphate; Pyrophosphate; Undecanoyl-CoA; Water

References:
PMID 16678169, PMID 21173190, PMID 22409430, PMID 18238778, PMID 24549054, PMID 7772607, PMID 14702039, PMID 17974005